Tryptophan metabolism in Limosilactobacillus reuteri
Subsystem of Lactobacillus reuteri strain 480_44 (Tjmoutinho/Lactobacillus), a genome-scale metabolic model of Limosilactobacillus reuteri. It holds 3 reactions and 2 genes.
The model file names no subsystems; reactions are grouped by the subsystem or pathway that their identifiers have in BiGG, VMH, KEGG or MetaCyc, so a group may be only a fragment of its pathway.

- H2O + NADP + 5-(2'-Formylethyl)-4,6-dihydroxypicolinate <=> NADPH + 2 H+ + 5-(2'-Carboxyethyl)-4,6-dihydroxypicolinate in the cytosol. rxn03366 (EC 1.2.1.-), encoded by 1598_._259_._peg_._796.
- H2O + NAD + 5-(2'-Formylethyl)-4,6-dihydroxypicolinate <=> NADH + 2 H+ + 5-(2'-Carboxyethyl)-4,6-dihydroxypicolinate in the cytosol. rxn03365 (EC 1.2.1.-), encoded by 1598_._259_._peg_._796.
- H2O + Indole-3-acetamide => NH3 + Indoleacetate in the cytosol. Indole-3-acetamide amidohydrolase (EC 3.5.1.4), encoded by 1598_._259_._peg_._1336.

Genes: 1598_._259_._peg_._796, 1598_._259_._peg_._1336